Glycolysis / Gluconeogenesis in Christiangramia forsetii KT0803
Subsystem of Gramella_0 (cgj-tang/MAMBO_MCMC_run), a genome-scale metabolic model of Christiangramia forsetii KT0803. It holds 21 reactions and 30 genes.
The model file names no subsystems; reactions are grouped by the subsystem or pathway that their identifiers have in BiGG, VMH, KEGG or MetaCyc, so a group may be only a fragment of its pathway.

reaction | equation | compartment | EC | gene rule | PMID
rxn00247_c0: ATP oxaloacetate carboxy lyase transphosphorylatingphosphoenolpyruvate forming | ATP + Oxaloacetate => ADP + CO2 + Phosphoenolpyruvate | cytosol_0 | 4.1.1.49 | fig|411154.11.peg.105 | -
rxn00519_c0: ITP oxaloacetate carboxy lyase adding ITP phosphoenolpyruvate forming | Oxaloacetate + ITP <=> CO2 + Phosphoenolpyruvate + IDP | cytosol_0 | 4.1.1.32 | fig|411154.11.peg.625 | -
rxn00148_c0: ATP pyruvate 2 O phosphotransferase | ATP + Pyruvate <=> ADP + Phosphoenolpyruvate + H+ | cytosol_0 | 2.7.1.40 | fig|411154.11.peg.3264 | -
rxn00459_c0: 2 phospho D glycerate hydro lyase phosphoenolpyruvate forming | 2-Phospho-D-glycerate <=> H2O + Phosphoenolpyruvate | cytosol_0 | 4.2.1.11 | (fig|411154.11.peg.2711) or (fig|411154.11.peg.2235) | -
rxn00781_c0: D-Glyceraldehyde-3-phosphate:NAD+ oxidoreductase(phosphorylating) | NAD + Phosphate + Glyceraldehyde3-phosphate <=> NADH + H+ + 1,3-Bisphospho-D-glycerate | cytosol_0 | 1.2.1.12, 1.2.1.59 | (fig|411154.11.peg.2054) or (fig|411154.11.peg.598) or (fig|411154.11.peg.2609) | -
rxn01100_c0: ATP:3-phospho-D-glycerate 1-phosphotransferase | ATP + 3-Phosphoglycerate <=> ADP + 1,3-Bisphospho-D-glycerate | cytosol_0 | 2.7.2.3 | fig|411154.11.peg.3177 | -
rxn01216_c0: 3 phospho D glycerate 1 2 phosphomutase | H+ + 1,3-Bisphospho-D-glycerate <=> DPG | cytosol_0 | 5.4.2.1, 5.4.2.4 | fig|411154.11.peg.1980 | -
rxn00305_c0: GTP oxaloacetate carboxy lyase adding GTPphosphoenolpyruvate forming | Oxaloacetate + GTP => CO2 + GDP + Phosphoenolpyruvate | cytosol_0 | 4.1.1.32 | fig|411154.11.peg.625 | -
rxn00747_c0: D glyceraldehyde 3 phosphate aldose ketose isomerase | Glyceraldehyde3-phosphate <=> Glycerone-phosphate | cytosol_0 | 5.3.1.1 | fig|411154.11.peg.422 | -
rxn00705_c0: D-Glucose-1-phosphate:D-glucose-1-phosphate 6-phosphotransferase | 2 H+ + 2 Glucose-1-phosphate <=> D-Glucose + alpha-D-glucose-1,6-biphosphate | cytosol_0 | 2.7.1.41 | (fig|411154.11.peg.1642) or (fig|411154.11.peg.1116) | -
rxn01171_c0: D glucose 1 epimerase | D-Glucose <=> beta-D-Glucose | cytosol_0 | 5.1.3.3 | (fig|411154.11.peg.673) or (fig|411154.11.peg.2074) | -
rxn01106_c0: 2-Phospho-D-glycerate 2,3-phosphomutase | 2-Phospho-D-glycerate <=> 3-Phosphoglycerate | cytosol_0 | 5.4.2.1, 5.4.2.11, 5.4.2.12 | fig|411154.11.peg.405 | -
rxn00543_c0: Ethanol:NAD+ oxidoreductase | NAD + Ethanol <=> NADH + H+ + Acetaldehyde | cytosol_0 | 1.1.1.1, 1.1.1.71 | ((fig|411154.11.peg.735) or (fig|411154.11.peg.1652) or (fig|411154.11.peg.2010)) or ((fig|411154.11.peg.735) or (fig|411154.11.peg.1652) or (fig|411154.11.peg.2010)) | -
rxn00506_c0: Acetaldehyde:NAD+ oxidoreductase | H2O + NAD + Acetaldehyde => NADH + Acetate + 2 H+ | cytosol_0 | 1.2.1.3, 1.2.1.5 | fig|411154.11.peg.927 | -
rxn00175_c0: Acetate:CoA ligase (AMP-forming) | ATP + CoA + Acetate => PPi + AMP + Acetyl-CoA + H+ | cytosol_0 | 6.2.1.1 | unknown gene | -
rxn01871_c0: acetyl-CoA:enzyme N6-(dihydrolipoyl)lysine S-acetyltransferase | Acetyl-CoA + Dihydrolipoamide <=> CoA + S-Acetyldihydrolipoamide | cytosol_0 | 2.3.1.12 | (fig|411154.11.peg.1618) or (fig|411154.11.peg.2791) | -
rxn02342_c0: 2-(alpha-Hydroxyethyl)thiamine diphosphate:lipoamide | Lipoamide + 2-Hydroxyethyl-ThPP <=> TPP + S-Acetyldihydrolipoamide | cytosol_0 | 1.2.4.1 | (fig|411154.11.peg.1619) or ((fig|411154.11.peg.288) and (fig|411154.11.peg.2792)) | -
rxn00011_c0: pyruvate thiamin diphosphate acetaldehydetransferase decarboxylating | Pyruvate + TPP + H+ => CO2 + 2-Hydroxyethyl-ThPP | cytosol_0 | 1.2.4.1, 2.2.1.6, 4.1.1.1 | ((fig|411154.11.peg.2037) and (fig|411154.11.peg.2036)) or (fig|411154.11.peg.1619) or ((fig|411154.11.peg.288) and (fig|411154.11.peg.2792)) | -
rxn00704_c0: alpha-D-Glucose 1-phosphate 1,6-phosphomutase | Glucose-1-phosphate <=> D-glucose-6-phosphate | cytosol_0 | 5.4.2.2, 5.4.2.5 | (fig|411154.11.peg.1019) or (fig|411154.11.peg.2059) | -
rxn01977_c0: alpha-D-Glucose 6-phosphate ketol-isomerase | D-glucose-6-phosphate <=> beta-D-Glucose 6-phosphate | cytosol_0 | 5.1.3.15, 5.3.1.9 | fig|411154.11.peg.3049 | -
rxn02380_c0: beta-D-Glucose 6-phosphate ketol-isomerase | beta-D-Glucose 6-phosphate <=> D-fructose-6-phosphate | cytosol_0 | 5.3.1.9 | fig|411154.11.peg.3049 | -

Genes: fig|411154.11.peg.105, fig|411154.11.peg.1619, fig|411154.11.peg.288, fig|411154.11.peg.2792, fig|411154.11.peg.625, fig|411154.11.peg.3264, fig|411154.11.peg.2054, fig|411154.11.peg.598, fig|411154.11.peg.2609, fig|411154.11.peg.927, fig|411154.11.peg.3049, fig|411154.11.peg.422, fig|411154.11.peg.1618, fig|411154.11.peg.2791, fig|411154.11.peg.1642, fig|411154.11.peg.1116, fig|411154.11.peg.3177, fig|411154.11.peg.405, fig|411154.11.peg.735, fig|411154.11.peg.1652, fig|411154.11.peg.2010, fig|411154.11.peg.2037, fig|411154.11.peg.2036, fig|411154.11.peg.2711, fig|411154.11.peg.2235, fig|411154.11.peg.1980, fig|411154.11.peg.1019, fig|411154.11.peg.2059, fig|411154.11.peg.673, fig|411154.11.peg.2074